A KEGG organism pathway
Organism: Bacillus anthracis A16 (Prokaryotes > Bacteria > Bacilli > Bacillus)
Genes are placed on KEGG's reference pathway by orthology. The organism may not use every step.

## Reaction sequence 1 (genes listed for only part of it)
1) L-Glutamate => 4-Aminobutanoate. Reaction R00261. No gene is listed for this step.
2) 4-Aminobutanoate <=> Succinate semialdehyde. 4-Aminobutanoate + 2-Oxoglutarate <=> Succinate semialdehyde + L-Glutamate (R01648, EC 2.6.1.19). Catalysed by 4-aminobutyrate aminotransferase / (S)-3-amino-2-methylpropionate transaminase / 5-aminovalerate transaminase: A16_03620.
3) Succinate semialdehyde => Succinate. Succinate semialdehyde + NAD+ + H2O <=> Succinate + NADH + H+ (R00713, EC 1.2.1.16). Catalysed by succinate-semialdehyde dehydrogenase / glutarate-semialdehyde dehydrogenase: gabD (A16_03640). Alternatively: Succinate semialdehyde + NADP+ + H2O <=> Succinate + NADPH + H+ (R00714, EC 1.2.1.16, 1.2.1.79). Catalysed by succinate-semialdehyde dehydrogenase / glutarate-semialdehyde dehydrogenase: gabD.

## Reaction sequence 2 (genes listed for only part of it)
1) Acetyl-CoA <=> Acetoacetyl-CoA. 2 Acetyl-CoA <=> CoA + Acetoacetyl-CoA (R00238, EC 2.3.1.9). Catalysed by acetyl-CoA C-acetyltransferase: A16_36940, A16_42410, A16_55980.
2) Acetoacetyl-CoA + Acetyl-CoA => (S)-3-Hydroxy-3-methylglutaryl-CoA. Reaction R01978. No gene is listed for this step.
3) (S)-3-Hydroxy-3-methylglutaryl-CoA => Acetoacetate + Acetyl-CoA. (S)-3-Hydroxy-3-methylglutaryl-CoA <=> Acetyl-CoA + Acetoacetate (R01360, EC 4.1.3.4). Catalysed by hydroxymethylglutaryl-CoA lyase: A16_25820.
4) Acetoacetate <=> (R)-3-Hydroxybutanoate. (R)-3-Hydroxybutanoate + NAD+ <=> Acetoacetate + NADH + H+ (R01361, EC 1.1.1.30). Catalysed by 3-hydroxybutyrate dehydrogenase: A16_42500.
5) From the product of step 3: Acetoacetate => Acetone. Reaction R01366. No gene is listed for this step.

## Further reactions
Acetoacetyl-CoA <=> Acetoacetate. Acetoacetyl-CoA + Acetate <=> Acetoacetate + Acetyl-CoA (R01359, EC 2.8.3.8). Catalysed by acetate CoA/acetoacetate CoA-transferase alpha subunit: A16_23330; acetate CoA/acetoacetate CoA-transferase beta subunit: A16_23340.
Succinate <=> Fumarate. Quinone + Succinate <=> Hydroquinone + Fumarate (R02164, EC 1.3.5.1). Catalysed by succinate dehydrogenase flavoprotein subunit: A16_47460; succinate dehydrogenase iron-sulfur subunit: A16_47450; succinate dehydrogenase cytochrome b subunit: A16_47470.
Pyruvate => Acetyl-CoA. Acetyl-CoA + Formate <=> CoA + Pyruvate (R00212, EC 2.3.1.54). Catalysed by formate C-acetyltransferase: A16_05480.
Pyruvate => (S)-2-Acetolactate. (S)-2-Acetolactate + CO2 <=> 2 Pyruvate (R00226, EC 2.2.1.6). Catalysed by acetolactate synthase I/II/III large subunit: A16_09470, A16_14620, A16_18880; acetolactate synthase I/III small subunit: A16_14630, A16_18890.
(S)-2-Acetolactate => (R)-Acetoin. (S)-2-Acetolactate <=> (R)-Acetoin + CO2 (R02948, EC 4.1.1.5). Catalysed by acetolactate decarboxylase: A16_09480.
(R)-Acetoin <=> (R,R)-Butane-2,3-diol. (R,R)-Butane-2,3-diol + NAD+ <=> (R)-Acetoin + NADH + H+ (R02946, EC 1.1.1.4). Catalysed by (R,R)-butanediol dehydrogenase / meso-butanediol dehydrogenase / diacetyl reductase: A16_07380.
Diacetyl => (R)-Acetoin. (R)-Acetoin + NAD+ <=> Diacetyl + NADH + H+ (R02855, EC 1.1.1.303). Catalysed by (R,R)-butanediol dehydrogenase / meso-butanediol dehydrogenase / diacetyl reductase: A16_07380.
Pyruvate => Acetyl-CoA. 2 Reduced ferredoxin + Acetyl-CoA + CO2 + 2 H+ <=> 2 Oxidized ferredoxin + Pyruvate + CoA (R01196, EC 1.2.7.11). Catalysed by 2-oxoglutarate/2-oxoacid ferredoxin oxidoreductase subunit alpha: A16_39180; 2-oxoglutarate/2-oxoacid ferredoxin oxidoreductase subunit beta: A16_39170.
Butanal => Butanoyl-CoA. Butanal + CoA + NAD+ <=> Butanoyl-CoA + NADH + H+ (R01172, EC 1.2.1.10). Catalysed by acetaldehyde dehydrogenase / alcohol dehydrogenase: A16_45970.
Butanoyl-CoA <=> Butanoylphosphate. Butanoyl-CoA + Orthophosphate <=> CoA + Butanoylphosphate (R01174, EC 2.3.1.19). Catalysed by phosphate butyryltransferase: A16_43850.
Butanoyl-CoA => Crotonoyl-CoA. Butanoyl-CoA + FAD <=> FADH2 + Crotonoyl-CoA (R01175, EC 1.3.8.1). Catalysed by butyryl-CoA dehydrogenase: A16_55950.
Butanoyl-CoA <=> Butanoic acid. Butanoyl-CoA + Acetate <=> Butanoic acid + Acetyl-CoA (R01179, EC 2.8.3.8). Catalysed by acetate CoA/acetoacetate CoA-transferase alpha subunit: A16_23330; acetate CoA/acetoacetate CoA-transferase beta subunit: A16_23340.
Butanoic acid <=> Butanoylphosphate. ATP + Butanoic acid <=> ADP + Butanoylphosphate (R01688, EC 2.7.2.7). Catalysed by butyrate kinase: A16_43830.
Crotonoyl-CoA <=> (S)-3-Hydroxybutanoyl-CoA. (S)-3-Hydroxybutanoyl-CoA <=> Crotonoyl-CoA + H2O (R03026, EC 4.2.1.150). Catalysed by short-chain-enoyl-CoA hydratase: A16_25830, A16_35900.
(S)-3-Hydroxybutanoyl-CoA <=> Acetoacetyl-CoA. (S)-3-Hydroxybutanoyl-CoA + NAD+ <=> Acetoacetyl-CoA + NADH + H+ (R01975, EC 1.1.1.35). Catalysed by 3-hydroxyacyl-CoA dehydrogenase: A16_52650.
(S)-3-Hydroxybutanoyl-CoA <=> Acetoacetyl-CoA. (S)-3-Hydroxybutanoyl-CoA + NADP+ <=> Acetoacetyl-CoA + NADPH + H+ (R01976, EC 1.1.1.157). Catalysed by 3-hydroxybutyryl-CoA dehydrogenase: A16_55970.
(R)-3-Hydroxybutanoyl-CoA <=> Acetoacetyl-CoA. (R)-3-Hydroxybutanoyl-CoA + NADP+ <=> Acetoacetyl-CoA + NADPH + H+ (R01977, EC 1.1.1.36). Catalysed by acetoacetyl-CoA reductase: A16_13730.
(R)-3-Hydroxybutanoyl-CoA <=> Crotonoyl-CoA. (R)-3-Hydroxybutanoyl-CoA <=> Crotonoyl-CoA + H2O (R03027, EC 4.2.1.55). Catalysed by 3-hydroxybutyryl-CoA dehydratase: A16_13690, A16_19670.
(R)-3-Hydroxybutanoyl-CoA <=> Poly-beta-hydroxybutyrate. n (R)-3-Hydroxybutanoyl-CoA <=> Poly-beta-hydroxybutyrate + n CoA (R04254, EC 2.3.1.304). Catalysed by poly[(R)-3-hydroxyalkanoate] polymerase subunit PhaC: A16_58035.
Succinyl-CoA <=> Succinate. Succinyl-CoA + Acetate <=> Acetyl-CoA + Succinate (R10343, EC 2.8.3.18). Catalysed by succinyl-CoA:acetate CoA-transferase: A16_19000.
meso-2,3-Butanediol <=> (S)-Acetoin. meso-2,3-Butanediol + NAD+ <=> (S)-Acetoin + NADH + H+ (R10504, EC 1.1.1.-). Catalysed by (R,R)-butanediol dehydrogenase / meso-butanediol dehydrogenase / diacetyl reductase: A16_07380.

## Compounds on the reference map, across all species
Pyruvate; Acetyl-CoA; L-Glutamate; 2-Oxoglutarate; Succinate; Succinyl-CoA; Fumarate; Methanol; Butanoyl-CoA; Acetoacetate; Acetone; Succinate semialdehyde; Butanoic acid; Acetoacetyl-CoA; 4-Aminobutanoate; (S)-3-Hydroxy-3-methylglutaryl-CoA; (R)-Malate; Diacetyl; (R)-Acetoin; Crotonoyl-CoA; 4-Hydroxybutanoic acid; (R)-3-Hydroxybutanoate; (S)-3-Hydroxybutanoyl-CoA; Maleic acid; Butanal; (S)-Acetoin; Propan-2-ol; Vinylacetyl-CoA; Glutaconyl-1-CoA; Butanoylphosphate; 2-Hydroxyglutarate; (R,R)-Butane-2,3-diol; (S,S)-Butane-2,3-diol; 2-Hydroxyglutaryl-CoA; (R)-3-Hydroxybutanoyl-CoA; (R)-3-((R)-3-Hydroxybutanoyloxy)butanoate; (S)-2-Acetolactate; 1-Butanol; Poly-beta-hydroxybutyrate; 3-Butynoate; 3-Butyn-1-al; 3-Butyn-1-ol; 4-Hydroxybutyryl-CoA; Methyl acetate; meso-2,3-Butanediol; Propane; Butane

Name of this pathway: Butanoate metabolism - Bacillus anthracis A16
KEGG pathway bant00650
Class: Metabolism > Carbohydrate metabolism

## Related pathways
Glycolysis / Gluconeogenesis; Citrate cycle (TCA cycle); Alanine, aspartate and glutamate metabolism; Arginine and proline metabolism; Pyruvate metabolism; Vitamin B6 metabolism
